Fatty acid biosynthesis in Paenibacillus lactis
Subsystem of 228574.0 (lanl/friendlyNets), a genome-scale metabolic model of Paenibacillus lactis. It holds 24 reactions and 12 genes.
The model file names no subsystems; reactions are grouped by the subsystem or pathway that their identifiers have in BiGG, VMH, KEGG or MetaCyc, so a group may be only a fragment of its pathway.

reaction | equation | compartment | EC | gene rule | PMID
rxn05334_c0: (3R)-3-Hydroxybutanoyl-[acyl-carrier-protein] hydro-lyase | (R)-3-Hydroxyoctanoyl-[acyl-carrier protein] ⇌ (2E)-Octenoyl-[acp] + H2O | cytosol | 2.3.1.85, 2.3.1.86, 4.2.1.58 | fabZ | -
rxn05329_c0: (3R)-3-Hydroxybutanoyl-[acyl-carrier-protein] hydro-lyase | (R)-3-Hydroxybutanoyl-[acyl-carrier protein] ⇌ But-2-enoyl-[acyl-carrier protein] + H2O | cytosol | 4.2.1.58 | fabZ | -
rxn05335_c0: (3R)-3-Hydroxypalmitoyl-[acyl-carrier-protein] hydro-lyase | HMA ⇌ (2E)-Tetradecenoyl-[acp] + H2O | cytosol | 2.3.1.85, 2.3.1.86, 4.2.1.59 | fabZ | -
rxn05336_c0: (3R)-3-Hydroxypalmitoyl-[acyl-carrier-protein]:NADP+ oxidoreductase | R-3-hydroxypalmitoyl-acyl-carrierprotein- + NADP ⇌ 3-oxohexadecanoyl-acp + NADPH | cytosol | 1.1.1.100, 2.3.1.85, 2.3.1.86 | SJW72_RS02075 or fabG | -
rxn05340_c0: (3R)-3-Hydroxydodecanoyl-[acyl-carrier-protein]:NADP+ oxidoreductase | D-3-Hydroxydodecanoyl-[acp] + NADP ⇌ NADPH + 3-oxododecanoyl-acp | cytosol | 1.1.1.100, 2.3.1.85, 2.3.1.86 | SJW72_RS02075 or fabG | -
rxn05338_c0: (3R)-3-Hydroxydecanoyl-[acyl-carrier-protein]:NADP+ oxidoreductase | (R)-3-Hydroxydecanoyl-[acyl-carrier protein] + NADP ⇌ 3-oxodecanoyl-acp + NADPH + H+ | cytosol | 1.1.1.100, 2.3.1.85, 2.3.1.86 | SJW72_RS02075 or fabG | -
rxn05337_c0: (3R)-3-Hydroxyhexanoyl-[acyl-carrier-protein]:NADP+ oxidoreductase | D-3-Hydroxyhexanoyl-[acp] + NADP ⇌ NADPH + 3-Oxohexanoyl-[acp] | cytosol | 1.1.1.100, 2.3.1.85, 2.3.1.86 | SJW72_RS02075 or fabG | -
rxn05330_c0: (3R)-3-Hydroxybutanoyl-[acyl-carrier-protein] hydro-lyase | D-3-Hydroxyhexanoyl-[acp] ⇌ (2E)-Hexenoyl-[acp] + H2O | cytosol | 2.3.1.85, 2.3.1.86, 4.2.1.58 | fabZ | -
rxn05339_c0: (3R)-3-Hydroxybutanoyl-[acyl-carrier protein]:NADP+ oxidoreductase | NADP + (R)-3-Hydroxybutanoyl-[acyl-carrier protein] ⇌ NADPH + Acetoacetyl-ACP | cytosol | 1.1.1.100, 2.3.1.85, 2.3.1.86 | SJW72_RS02075 or fabG | -
rxn00947_c0: Palmitate:CoA ligase (AMP-forming) | Palmitate + ATP + CoA → Palmitoyl-CoA + PPi + AMP + H+ | cytosol | 6.2.1.3 | SJW72_RS27595 | -
rxn05342_c0: (3R)-3-Hydroxytetradecanoyl-[acyl-carrier-protein]:NADP+ oxidoreductase | NADP + HMA ⇌ NADPH + 3-oxotetradecanoyl-acp | cytosol | 1.1.1.100, 2.3.1.85, 2.3.1.86 | SJW72_RS02075 or fabG | -
rxn05331_c0: (3R)-3-Hydroxybutanoyl-[acyl-carrier-protein] hydro-lyase | D-3-Hydroxydodecanoyl-[acp] ⇌ (2E)-Dodecenoyl-[acp] + H2O | cytosol | 2.3.1.85, 2.3.1.86, 4.2.1.58 | fabZ | -
rxn00533_c0: Acetyl-CoA:carbon-dioxide ligase (ADP-forming) | ATP + Acetyl-CoA + H2CO3 → ADP + Phosphate + H+ + Malonyl-CoA | cytosol | 6.4.1.2 | WP_144877836.1 or WP_007127401.1 | -
rxn05465_c0: Malonyl-CoA:[acyl-carrier-protein] S-malonyltransferase | H+ + Malonyl-CoA + ACP ⇌ CoA + Malonyl-acyl-carrierprotein- | cytosol | 2.3.1.39, 2.3.1.85, 2.3.1.86 | fabD or acpP | -
rxn05346_c0: butyryl-[acyl-carrier protein]:malonyl-[acyl-carrier-protein] C-acyltransferase (decarboxylating) | Butyryl-ACP + Malonyl-acyl-carrierprotein- → 3-Oxohexanoyl-[acp] + CO2 + ACP | cytosol | 2.3.1.179, 2.3.1.180, 2.3.1.41 | fabF or WP_210094245.1 | -
rxn05349_c0: acetyl-CoA:[acyl-carrier-protein] S-acetyltransferase | Acetyl-CoA + ACP ⇌ CoA + Acetyl-ACP | cytosol | 2.3.1.179, 2.3.1.180, 2.3.1.38 | acpP | -
rxn05347_c0: Acyl-[acyl-carrier-protein]:malonyl-[acyl-carrier-protein] C-acyltransferase (decarboxylating) | Acetyl-ACP + Malonyl-acyl-carrierprotein- → CO2 + Acetoacetyl-ACP + ACP | cytosol | 2.3.1.179, 2.3.1.180, 2.3.1.41 | fabF or WP_210094245.1 | -
rxn05350_c0: hexanoyl-[acyl-carrier protein]:malonyl-[acyl-carrier-protein] C-acyltransferase (decarboxylating) | Hexanoyl-ACP + H+ + Malonyl-acyl-carrierprotein- → 3-oxooctanoyl-acp + CO2 + ACP | cytosol | 2.3.1.179, 2.3.1.180, 2.3.1.41 | fabF or WP_210094245.1 | -
rxn05341_c0: (3R)-3-Hydroxyoctanoyl-[acyl-carrier-protein]:NADP+ oxidoreductase | NADP + (R)-3-Hydroxyoctanoyl-[acyl-carrier protein] ⇌ NADPH + H+ + 3-oxooctanoyl-acp | cytosol | 1.1.1.100, 2.3.1.85, 2.3.1.86 | SJW72_RS02075 or fabG | -
rxn08766_c0: FabH | Acetyl-CoA + Malonyl-acyl-carrierprotein- → Acetoacetyl-ACP + CoA + CO2 | cytosol | 2.3.1.180 | SJW72_RS24905 or SJW72_RS07485 | -
rxn05348_c0: Decanoyl-[acyl-carrier protein]:malonyl-[acyl-carrier-protein] C-acyltransferase (decarboxylating) | Decanoyl-ACP + Malonyl-acyl-carrierprotein- → 3-oxododecanoyl-acp + CO2 + ACP | cytosol | 2.3.1.179, 2.3.1.180, 2.3.1.41 | fabF or WP_210094245.1 | -
rxn05345_c0: dodecanoyl-[acyl-carrier-protein]:malonyl-[acyl-carrier-protein] C-acyltransferase (decarboxylating) | Dodecanoyl-ACP + Malonyl-acyl-carrierprotein- → 3-oxotetradecanoyl-acp + CO2 + ACP | cytosol | 2.3.1.179, 2.3.1.180, 2.3.1.41 | fabF or WP_210094245.1 | -
rxn05344_c0: Tetradecanoyl-[acyl-carrier protein]:malonyl-[acyl-carrier-protein] C-acyltransferase (decarboxylating) | Myristoyl-ACP + Malonyl-acyl-carrierprotein- → CO2 + 3-oxohexadecanoyl-acp + ACP | cytosol | 2.3.1.179, 2.3.1.180, 2.3.1.41 | fabF or WP_210094245.1 | -
rxn05343_c0: Octanoyl-[acyl-carrier protein]:malonyl-[acyl-carrier-protein] C-acyltransferase (decarboxylating) | Octanoyl-ACP + Malonyl-acyl-carrierprotein- → CO2 + 3-oxodecanoyl-acp + ACP | cytosol | 2.3.1.179, 2.3.1.180, 2.3.1.41 | fabF or WP_210094245.1 | -

Genes: fabZ, fabF, WP_210094245.1, SJW72_RS24905, SJW72_RS07485, SJW72_RS02075, fabG, fabD, acpP, SJW72_RS27595, WP_144877836.1, WP_007127401.1